alpha-Linolenic acid metabolism in Phascolarctobacterium faecium (metagenomic species pangenome msp_0131)
Subsystem of Gut microbiome atlas model msp_0131, a genome-scale metabolic model of Phascolarctobacterium faecium (metagenomic species pangenome msp_0131). It holds 3 reactions.
The model file names no subsystems; reactions are grouped by the subsystem or pathway that their identifiers have in BiGG, VMH, KEGG or MetaCyc, so a group may be only a fragment of its pathway.

- H2O + trans-2-Enoyl-OPC8-CoA => 3-Hydroxy-OPC8-CoA in the cytosol. rxn07679 (EC 4.2.1.17, 4.2.1.74), no gene assigned.
- H2O + trans-2-Enoyl-OPC6-CoA => 3-Hydroxy-OPC6-CoA in the cytosol. rxn07683 (EC 4.2.1.17, 4.2.1.74), no gene assigned.
- H2O + trans-2-Enoyl-OPC4-CoA => 3-Hydroxy-OPC4-CoA in the cytosol. rxn07687 (EC 4.2.1.17, 4.2.1.74), no gene assigned.